Arginine and proline metabolism in an organism or community that the file does not name
Subsystem of 1101_or_mb1_mdr_rdr_dp_mb2_lib_bz_fix (JorgeAEP/JorgeEspejel_MasterThesis), a genome-scale metabolic model of an organism or community that the file does not name. It holds 46 reactions and 69 genes.
The model file names no subsystems; reactions are grouped by the subsystem or pathway that their identifiers have in BiGG, VMH, KEGG or MetaCyc, so a group may be only a fragment of its pathway.

- N2-Acetyl-L-ornithine + H2O -> Acetate + Ornithine in the cytosol. Acetylornithine deacetylase (EC 3.5.1.14, 3.5.1.16), encoded by HAOEBK_02405 or HAOEBK_02656 or HAOEBK_05494 or HAOEBK_05561 or HAOEBK_01743. Rhea 15941, 15942; KEGG R00669; MetaNetX MNXR95377.
- Carbamoyl phosphate + Ornithine <-> L-Citrulline + H+ + Phosphate in the cytosol. Ornithine carbamoyltransferase (EC 2.1.3.3), encoded by HAOEBK_02342. Rhea 19513, 19514; KEGG R01398; MetaNetX MNXR102137.
- L-Aspartate + ATP + L-Citrulline -> AMP + N(omega)-(L-Arginino)succinate + H+ + Diphosphate in the cytosol. Argininosuccinate synthase (EC 6.3.4.5), encoded by HAOEBK_05770. Rhea 10932, 10933; KEGG R01954; MetaNetX MNXR138060.
- N(omega)-(L-Arginino)succinate <-> L-Arginine + Fumarate in the cytosol. Argininosuccinate lyase (EC 4.3.2.1), encoded by HAOEBK_05530. Rhea 24020, 24021; KEGG R01086; MetaNetX MNXR138059.
- L-Arginine <-> D-Arginine in the cytosol. Arginine racemase, no gene assigned.
- L-Arginine + Pyruvate <-> 2-Oxoarginine + L-Alanine in the cytosol. L Arginine pyruvate transaminase (EC 2.6.1.84), encoded by HAOEBK_02398. Rhea 13833, 13834; KEGG R08197; MetaNetX MNXR96038.
- 2-Oxoarginine + H+ -> CO2 + 4-Guanidinobutanal in the cytosol. Oxoarginine decarboxylase (EC 4.1.1.75), encoded by HAOEBK_00990 or HAOEBK_01698. Rhea 11340, 11341; KEGG R03178; MetaNetX MNXR102132.
- 4-Guanidinobutanal + H2O + NAD+ -> 4 Guanidinobutanoate + 2 H+ + NADH in the cytosol. 4 Guanidinobutanoate (EC 1.2.1.54), encoded by HAOEBK_02664. Rhea 14381, 14382; KEGG R03177; MetaNetX MNXR100083.
- 4 Guanidinobutanoate + H2O -> 4-Aminobutanoate + Urea in the cytosol. 4-Guanidinobutanoate amidinohydrolase (EC 3.5.3.7), encoded by HAOEBK_00228 or HAOEBK_00871. Rhea 19501, 19502; KEGG R01990; MetaNetX MNXR100467.
- 4-Aminobutanoate + 2-Oxoglutarate -> L-Glutamate + Succinic semialdehyde in the cytosol. 4-aminobutyrate transaminase (EC 2.6.1.19), encoded by HAOEBK_00365 or HAOEBK_00904 or HAOEBK_01754 or HAOEBK_02341. Rhea 23352, 23353; KEGG R01648; MetaNetX MNXR95186.
- Acetyl-CoA + L-Glutamate -> N-Acetyl-L-glutamate + CoA + H+ in the cytosol. N-acetylglutamate synthase (EC 2.3.1.1), encoded by HAOEBK_05561. Rhea 24292, 24293; KEGG R00259; MetaNetX MNXR95259.
- N-Acetyl-L-glutamate + ATP -> N-Acetyl-L-glutamyl 5-phosphate + ADP in the cytosol. Acetylglutamate kinase (EC 2.7.2.8), encoded by HAOEBK_02295. Rhea 14629, 14630; KEGG R02649; MetaNetX MNXR95256.
- N-Acetyl-L-glutamate 5-semialdehyde + NADP+ + Phosphate <-> N-Acetyl-L-glutamyl 5-phosphate + H+ + NADPH in the cytosol. N-acetyl-g-glutamyl-phosphate reductase (EC 1.2.1.38), encoded by HAOEBK_03420. Rhea 21588, 21589; KEGG R03443; MetaNetX MNXR95530.
- N2-Acetyl-L-ornithine + 2-Oxoglutarate <-> N-Acetyl-L-glutamate 5-semialdehyde + L-Glutamate in the cytosol. Acetylornithine transaminase (EC 2.6.1.11), encoded by HAOEBK_00365 or HAOEBK_00904 or HAOEBK_02341. Rhea 18049, 18050; KEGG R02283; MetaNetX MNXR95388.
- N-Acetyl-L-glutamate 5-semialdehyde + H2O -> Acetate + L-Glutamate 5-semialdehyde in the cytosol. N-acetylornithine deacetylase, encoded by HAOEBK_02656. Rhea 30503, 30504; MetaNetX MNXR101860.
- 2-Oxoglutarate + Ornithine <-> L-Glutamate 5-semialdehyde + L-Glutamate in the cytosol. Ornithine transaminase (EC 2.6.1.13), encoded by HAOEBK_02341 or HAOEBK_05447. Rhea 25160, 25161; KEGG R00667; MetaNetX MNXR102220.
- ATP + L-Glutamate -> ADP + L-Glutamate 5-phosphate in the cytosol. Glutamate 5-kinase (EC 2.7.2.11), encoded by HAOEBK_05819. Rhea 14877, 14878; KEGG R00239; MetaNetX MNXR100277.
- L-Glutamate 5-phosphate + H+ + NADPH -> L-Glutamate 5-semialdehyde + NADP+ + Phosphate in the cytosol. Glutamate-5-semialdehyde dehydrogenase (EC 1.2.1.41), encoded by HAOEBK_05820. Rhea 19541, 19542; KEGG R03313; MetaNetX MNXR99896.
- H2O + NAD+ + Succinic semialdehyde -> 2 H+ + NADH + Succinate in the cytosol. Succinate-semialdehyde dehydrogenase (NAD) (EC 1.2.1.16, 1.2.1.24), encoded by HAOEBK_00071 or HAOEBK_00364 or HAOEBK_01065 or HAOEBK_01355 or HAOEBK_04514 or HAOEBK_05880. Rhea 13217, 13218; KEGG R00713; MetaNetX MNXR104540.
- H2O + NADP+ + Succinic semialdehyde -> 2 H+ + NADPH + Succinate in the cytosol. Succinate-semialdehyde dehydrogenase (NADP) (EC 1.2.1.16, 1.2.1.79), encoded by HAOEBK_00071 or HAOEBK_00364 or HAOEBK_01065 or HAOEBK_01327 or HAOEBK_01355 or HAOEBK_01365 or HAOEBK_01808 or HAOEBK_04514 or HAOEBK_05267 or HAOEBK_05880 or HAOEBK_05961. Rhea 13213, 13214; KEGG R00714; MetaNetX MNXR104541.
- Ornithine <-> Ammonium + L-Proline in the cytosol. Ornithine cyclodeaminase (EC 4.3.1.12), encoded by HAOEBK_01374. Rhea 24368, 24369; KEGG R00671; MetaNetX MNXR102218.
- FAD + L-Proline -> 1-Pyrroline-5-carboxylate + FADH2 + H+ in the cytosol. Proline dehydrogenase (EC 1.5.-.-, 1.5.99.8), encoded by HAOEBK_04609. Rhea 26124, 26125; KEGG R10507; MetaNetX MNXR103187.
- 1-Pyrroline-5-carboxylate + 2 H2O + NAD+ -> L-Glutamate + H+ + NADH in the cytosol. 1-pyrroline-5-carboxylate dehydrogenase (EC 1.2.1.88, 1.5.1.12), encoded by HAOEBK_04609 or HAOEBK_05267. Rhea 16417, 16418; KEGG R00707; MetaNetX MNXR102301.
- 1-Pyrroline-5-carboxylate + 2 H+ + NADPH -> NADP+ + L-Proline in the cytosol. Pyrroline-5-carboxylate reductase (EC 1.5.1.2), encoded by HAOEBK_00776 or HAOEBK_04706. Rhea 14109, 14110; KEGG R01251; MetaNetX MNXR102302.
- L-Proline + Ubiquinone-8 -> 1-Pyrroline-5-carboxylate + H+ + Ubiquinol-8 in the cytosol. Proline dehydrogenase (q8), encoded by HAOEBK_04609.
- 1-Pyrroline-5-carboxylate + 2 H+ + NADH -> NAD+ + L-Proline in the cytosol. Pyrroline-5-carboxylate reductase(nadh) (EC 1.5.1.2, 1.5.99.8), encoded by HAOEBK_00481 or HAOEBK_00776. Rhea 14105, 14106; KEGG R01248; MetaNetX MNXR102303.
- L-Proline <-> D-Proline in the cytosol. PROR, encoded by HAOEBK_01678 or HAOEBK_01703 or HAOEBK_02310.
- H+ + Ornithine -> CO2 + Putrescine in the cytosol. Ornithine Decarboxylase (EC 4.1.1.17), encoded by HAOEBK_05192. Rhea 22964, 22965; KEGG R00670; MetaNetX MNXR102209.
- Acetyl-CoA + Putrescine -> N Acetylputrescine + CoA + H+ in the cytosol. Putrescine acetyltransferase (EC 2.3.1.57), encoded by HAOEBK_02783 or HAOEBK_05677. Rhea 25181, 25182; KEGG R01154; MetaNetX MNXR103335.
- N Acetylputrescine + H2O + O2 -> Hydrogen peroxide + N4 Acetylaminobutanal + Ammonium in the cytosol. N acetylputrescine oxygen oxireductase  deaminating (EC 1.4.3.4), encoded by HAOEBK_01028. KEGG R04025; MetaNetX MNXR95900.
- H2O + N4 Acetylaminobutanal + NAD+ -> 4 Acetamidobutanoate + 2 H+ + NADH in the cytosol. N4 AcetylaminobutanalNAD oxidoreductase (EC 1.2.1.3), encoded by HAOEBK_00253 or HAOEBK_00951 or HAOEBK_01177 or HAOEBK_01699 or HAOEBK_02993 or HAOEBK_04717 or HAOEBK_05259. Rhea 31231, 31232; KEGG R05050; MetaNetX MNXR101805.
- 2-Oxoglutarate + Putrescine -> 4-Aminobutanal + L-Glutamate in the cytosol. Putrescine Transaminase (EC 2.6.1.29, 2.6.1.82), encoded by HAOEBK_01333 or HAOEBK_03191. Rhea 23816, 23817; KEGG R01155; MetaNetX MNXR103337.
- 4-Aminobutanal + H2O + NAD+ -> 4-Aminobutanoate + 2 H+ + NADH in the cytosol. Aminobutyraldehyde dehydrogenase (EC 1.2.1.-, 1.2.1.19, 1.2.1.3), encoded by HAOEBK_00227 or HAOEBK_00253 or HAOEBK_00951 or HAOEBK_01177 or HAOEBK_01808 or HAOEBK_02664 or HAOEBK_02993 or HAOEBK_04560 or HAOEBK_04717 or HAOEBK_05259. Rhea 19105, 19106; KEGG R02549; MetaNetX MNXR95191.
- S-Adenosylmethioninamine + Putrescine -> 5-Methylthioadenosine + H+ + Spermidine in the cytosol. Spermidine synthase (EC 2.5.1.16), encoded by HAOEBK_01313. Rhea 12721, 12722; KEGG R01920; MetaNetX MNXR95860.
- 5-Methylthioadenosine + H2O -> 5-Methylthio-D-ribose + Adenine in the cytosol. Methylthioadenosine nucleosidase (EC 3.2.2.16, 3.2.2.9), encoded by HAOEBK_02181. Rhea 13617, 13618; KEGG R01401; MetaNetX MNXR101744.
- 5-Methylthio-D-ribose + ATP -> 5-Methylthio-5-deoxy-D-ribose 1-phosphate + ADP + H+ in the cytosol. 5-methylthioribose kinase (EC 2.7.1.100), encoded by HAOEBK_00398. Rhea 22312, 22313; KEGG R04143; MetaNetX MNXR101760.
- 5-Methylthio-5-deoxy-D-ribose 1-phosphate <-> 5-Methylthio-5-deoxy-D-ribulose 1-phosphate in the cytosol. 5-methylthioribose-1-phosphate isomerase (EC 5.3.1.23), encoded by HAOEBK_00398 or HAOEBK_00399. Rhea 19989, 19990; KEGG R04420; MetaNetX MNXR101759.
- S-Adenosyl-L-methionine + H+ -> S-Adenosylmethioninamine + CO2 in the cytosol. Adenosylmethionine decarboxylase (EC 4.1.1.50), no gene assigned. Rhea 15981, 15982; KEGG R00178; MetaNetX MNXR95455.
- Agmatine + H2O -> Putrescine + Urea in the cytosol. Agmatinase (EC 3.5.3.11), encoded by HAOEBK_03421. Rhea 13929, 13930; KEGG R01157; MetaNetX MNXR95554.
- H2O + L-Prolinylglycine -> Glycine + L-Proline in the cytosol. Aminopeptidase (pro-gly), encoded by HAOEBK_02010 or HAOEBK_03150 or HAOEBK_03322. Rhea 28799, 28800; MetaNetX MNXR95829.
- 2 ATP + L-Glutamine + H2O + Bicarbonate -> 2 ADP + Carbamoyl phosphate + L-Glutamate + 2 H+ + Phosphate in the cytosol. Carbamoyl-phosphate synthase (glutamine-hydrolysing) (EC 6.3.5.5), encoded by HAOEBK_04650 or HAOEBK_04663 or (HAOEBK_04650 and HAOEBK_04663). Rhea 18633, 18634; KEGG R00575; MetaNetX MNXR96485.
- L 1 Pyrroline 3 hydroxy 5 carboxylate + 2 H+ + NADH -> Trans 4 Hydroxy L proline + NAD+ in the cytosol. L hydroxyproline reductase  NAD (EC 1.5.1.12, 1.5.1.2), encoded by HAOEBK_00776. KEGG R03291; MetaNetX MNXR100698.
- L 1 Pyrroline 3 hydroxy 5 carboxylate + 2 H+ + NADPH <-> Trans 4 Hydroxy L proline + NADP+ in the cytosol. L hydroxyproline reductase  NADP (EC 1.5.1.12, 1.5.1.2), encoded by HAOEBK_00776. KEGG R03293; MetaNetX MNXR100699.
- L 1 Pyrroline 3 hydroxy 5 carboxylate + NADPH + 2 H+ -> Trans 4 Hydroxy L proline + NADP+ in the cytosol. PY5CCR2, encoded by HAOEBK_00776.
- L 1 Pyrroline 3 hydroxy 5 carboxylate + 2 H2O + NADP+ -> L erythro 4 Hydroxyglutamate + H+ + NADPH in the cytosol. PY5CDHE, no gene assigned.
- 2-Oxoglutarate + L erythro 4 Hydroxyglutamate -> 4 Hydroxy 2 oxoglutarate + L-Glutamate in the cytosol. L erythro 4 Hydroxyglutamate2 oxoglutarate aminotransferase (EC 2.6.1.23), encoded by HAOEBK_02413 or HAOEBK_04688. MetaNetX MNXR97908.

Genes: HAOEBK_00365, HAOEBK_00904, HAOEBK_01754, HAOEBK_02341, HAOEBK_00227, HAOEBK_00253, HAOEBK_00951, HAOEBK_01177, HAOEBK_01808, HAOEBK_02664, HAOEBK_02993, HAOEBK_04560, HAOEBK_04717, HAOEBK_05259, HAOEBK_02295, HAOEBK_05561, HAOEBK_02405, HAOEBK_02656, HAOEBK_05494, HAOEBK_01743, HAOEBK_03421, HAOEBK_03420, HAOEBK_02010, HAOEBK_03150, HAOEBK_03322, HAOEBK_01028, HAOEBK_05530, HAOEBK_05770, HAOEBK_02398, HAOEBK_04650, HAOEBK_04663, HAOEBK_02413, HAOEBK_04688, HAOEBK_05820, HAOEBK_05819, HAOEBK_00228, HAOEBK_00871, HAOEBK_00776, HAOEBK_02181, HAOEBK_00398, HAOEBK_00399, HAOEBK_01699, HAOEBK_00990, HAOEBK_01698, HAOEBK_02342, HAOEBK_01374, HAOEBK_05192, HAOEBK_05447, HAOEBK_04609, HAOEBK_05267, HAOEBK_04706, HAOEBK_00481, HAOEBK_01678, HAOEBK_01703, HAOEBK_02310, HAOEBK_02783, HAOEBK_05677, HAOEBK_01333, HAOEBK_03191, HAOEBK_01313, HAOEBK_00071, HAOEBK_00364, HAOEBK_01065, HAOEBK_01355, HAOEBK_04514, HAOEBK_05880, HAOEBK_01327, HAOEBK_01365, HAOEBK_05961